AGORA 1.03 Paenibacillus alvei DSM 29: Tryptophan metabolism
Organism: Paenibacillus alvei DSM 29
14 reactions and 18 genes.

reaction | equation | compartment | EC | gene rule | PMID
5HLTDL: 5-Hydroxy-L-Tryptophan Decarboxy-Lyase | 5-hydroxy-L-tryptophan + H+ -> CO2 + serotonin(1+) | cytosol | 4.1.1.28 | g.25496.CDS.1316 | -
5HXKYNDCL: 5-Hydroxykynurenamine Decarboxy-Lyase | 5-hydroxykynurenine + H+ -> 5-Hydroxykynurenamine + CO2 | cytosol | 4.1.1.28 | g.25496.CDS.1316 | -
ACACT1r: Acetyl Coenzyme A C-Acetyltransferase | 2 Acetyl-CoA <-> Acetoacetyl-CoA + CoA | cytosol | 2.3.1.9 | (g.25496.CDS.3214 or g.25496.CDS.166 or g.25496.CDS.3656 or g.25496.CDS.5452) or (g.25496.CDS.3214 or g.25496.CDS.166 or g.25496.CDS.5452 or g.25496.CDS.3656) | -
ANS: anthranilate synthase | chorismate + L-glutamine -> anthranilate + L-glutamate(1-) + H+ + pyruvate | cytosol | 4.1.3.27 | 1206781.3.peg.2060 or 1206781.3.peg.2842 | -
ANPRT: anthranilate phosphoribosyltransferase | anthranilate + 5-Phospho-alpha-D-ribose 1-diphosphate -> Diphosphate + N-(5-Phospho-D-ribosyl)anthranilate | cytosol | 2.4.2.18 | 1206781.3.peg.2843 | -
PRAI: phosphoribosylanthranilate isomerase | N-(5-Phospho-D-ribosyl)anthranilate <-> 1-(2-Carboxyphenylamino)-1-deoxy-D-ribulose 5-phosphate | cytosol | 5.3.1.24 | 1206781.3.peg.2845 | -
IGPS: indole-3-glycerol-phosphate synthase | 1-(2-Carboxyphenylamino)-1-deoxy-D-ribulose 5-phosphate + H+ -> C-(3-Indolyl)-glycerol 3-phosphate + CO2 + H2O | cytosol | 4.1.1.48 | 1206781.3.peg.2844 | -
TRPS1: tryptophan synthase (indoleglycerol phosphate) | C-(3-Indolyl)-glycerol 3-phosphate + L-serine -> Glyceraldehyde 3-phosphate + H2O + L-tryptophan | cytosol | 4.2.1.20 | 1206781.3.peg.2846 or 1206781.3.peg.2847 or 1206781.3.peg.490 | -
LTDCL: L-Tryptophan Decarboxy-Lyase | H+ + L-tryptophan -> CO2 + tryptaminium | cytosol | 4.1.1.28 | g.25496.CDS.1316 | -
TRPAS2i: Tryptophanase (L-tryptophan) irreversible | H2O + L-tryptophan -> Indole + Ammonium + pyruvate | cytosol | - | g.25496.CDS.13 or g.25496.CDS.390 | -
TRPS2: tryptophan synthase (indole) | Indole + L-serine -> H2O + L-tryptophan | cytosol | 4.2.1.122, 4.2.1.20 | 1206781.3.peg.2846 or 1206781.3.peg.2847 or 1206781.3.peg.490 | -
TRPTA: tryptophan transaminase | 2-Oxoglutarate + L-tryptophan <-> L-glutamate(1-) + Indolepyruvate | cytosol | 2.6.1.27 | 1206781.3.peg.867 or 1206781.3.peg.2848 or 1206781.3.peg.3302 | -
TRPS3: tryptophan synthase (indoleglycerol phosphate) | C-(3-Indolyl)-glycerol 3-phosphate -> Glyceraldehyde 3-phosphate + Indole | cytosol | 4.1.2.8, 4.2.1.20 | 1206781.3.peg.2846 or 1206781.3.peg.2847 or 1206781.3.peg.490 | -
ANS2: anthranilate synthase 2 | chorismate + Ammonium -> anthranilate + H2O + H+ + pyruvate | cytosol | 4.1.3.27 | 1206781.3.peg.2060 or 1206781.3.peg.2842 | -

Genes: g.25496.CDS.1316, g.25496.CDS.3214, g.25496.CDS.166, g.25496.CDS.3656, g.25496.CDS.5452, 1206781.3.peg.2843, 1206781.3.peg.2060, 1206781.3.peg.2842, 1206781.3.peg.2844, 1206781.3.peg.2845, g.25496.CDS.13, g.25496.CDS.390, 1206781.3.peg.2846, 1206781.3.peg.2847, 1206781.3.peg.490, 1206781.3.peg.867, 1206781.3.peg.2848, 1206781.3.peg.3302